Arginine and proline metabolism in Enterococcus faecium TX0133B
Subsystem of AGORA2 Enterococcus faecium TX0133B, a genome-scale metabolic model of Enterococcus faecium TX0133B, version 2.01. It holds 19 reactions and 24 genes.

1. 5-deoxyadenosine nuclosidase (5DOAN)
   5-Deoxyadenosine + H2O → 5-deoxyribose + Adenine  (cytosol)

2. L-Arginine:glycine amidinotransferase (ARGAMDTR)
   4-Aminobutanoate + L-arginine ⇌ 4-Guanidinobutanoate + Ornithine  (cytosol)
   Genes: HMPREF9526_RS12895 or E6A31_RS07135

3. ornithine cyclodeaminase (ORNCD), EC 4.3.1.12
   Ornithine → Ammonium + L-proline  (cytosol)
   Genes: 749524.3.2790.peg

4. L-ProlineNADP+ 5-oxidoreductase (P5CRyr), EC 1.5.1.2
   NADP+ + L-proline ⇌ 1-Pyrroline-5-carboxylate + 2 H+ + NADPH  (cytosol)
   Genes: WP_002296027.1 or HMPREF9526_RS03800

5. L-ProlineNAD+ 5-Oxidoreductase (PRO1x), EC 1.5.1.2, 1.5.99.8
   NAD+ + L-proline → 1-Pyrroline-5-carboxylate + 2 H+ + NADH  (cytosol)
   Genes: HMPREF9526_RS03800 or WP_002296027.1

6. ornithine transacetylase (ORNTAC), EC 2.3.1.35
   N(2)-acetyl-L-ornithine + L-glutamate ⇌ N-acetyl-L-glutamate(2-) + Ornithine  (cytosol)
   Genes: 749524.3.1965_17.peg

7. Arginine deiminase (ARGDA), EC 3.5.3.6
   L-arginine + H2O → L-citrulline + Ammonium  (cytosol)
   Genes: (arcA or HMPREF9526_RS05770) or (arcA or HMPREF9526_RS05770)

8. Carbamate kinase (CBMKr), EC 2.7.2.2
   ATP + CO2 + Ammonium ⇌ ADP + Carbamoyl phosphate + 2 H+  (cytosol)
   Genes: HMPREF9526_RS05760 or arcC

9. N-acetylornithine carbamoyltransferase (ACOCT), EC 2.1.3.9
   N(2)-acetyl-L-ornithine + Carbamoyl phosphate → N-Acetyl-L-citrulline + phosphate  (cytosol)
   Genes: HMPREF9526_RS09285 or tkt

10. L-Erythro-4-Hydroxyglutamate:2-Oxoglutarate Aminotransferase (EHGLAT), EC 2.6.1.1
   2-Oxoglutarate + erythro-4-hydroxy-L-glutamate(1-) → 4-hydroxy-2-oxoglutarate(2-) + L-glutamate  (cytosol)
   Genes: HMPREF9526_RS13795 or HMPREF9526_RS08350 or E6A31_RS08540 or HMPREF9526_RS13030

11. 2-dehydro-3-deoxy-phosphogluconate aldolase (DDPGA), EC 4.1.2.14
   4-hydroxy-2-oxoglutarate(2-) ⇌ glyoxylate + Pyruvate  (cytosol)
   Genes: ((HMPREF9526_RS12005 or HMPREF9526_RS01185) and HMPREF9526_RS01185) or (HMPREF9526_RS01185 or HMPREF9526_RS12005)

12. glutamate 5-kinase (GLU5K), EC 2.7.2.11
   ATP + L-glutamate → ADP + L-Glutamate 5-phosphate  (cytosol)
   Genes: 749524.3.2198.peg

13. Glutamate-5-semialdehyde dehydrogenase, reversible (G5SDr), EC 1.2.1.41
   L-Glutamate 5-phosphate + H+ + NADPH ⇌ L-Glutamate 5-semialdehyde + NADP+ + phosphate  (cytosol)
   Genes: 749524.3.2197.peg

14. gamma-glutamyl-gamma aminobutyric acid dehydrogenase (GGGABADr), EC 1.2.1.-
   gamma-glutamyl-gamma-butyraldehyde + H2O + NADP+ ⇌ gamma-glutamyl-gamma aminobutyric acid + 2 H+ + NADPH  (cytosol)
   Genes: HMPREF9526_RS03380 or E6A31_RS02070

15. Gamma-glutamyl-gamma aminobutyric acid dehydrogenase, NAD (GGGABARr), EC 1.2.1.-
   gamma-glutamyl-gamma-butyraldehyde + H2O + NAD+ ⇌ gamma-glutamyl-gamma aminobutyric acid + 2 H+ + NADH  (cytosol)
   Genes: HMPREF9526_RS03380 or E6A31_RS02070

16. methylthioadenosine nucleosidase (MTAN), EC 3.2.2.16
   5-Methylthioadenosine + H2O → 5-Methylthio-D-ribose + Adenine  (cytosol)
   Genes: HMPREF9526_RS08410 and HMPREF9526_RS08410

17. Spermidine:putrescine 4-aminobutyltransferase (PSCNABT)
   Putrescine + Spermidine ⇌ trimethylenediaminium + Homospermidine  (cytosol)
   Genes: WP_002301236.1

18. Putrescine:putrescine 4-aminobutyltransferase (ammonia-forming) (PTRCABT)
   2 Putrescine ⇌ Homospermidine + Ammonium  (cytosol)
   Genes: WP_002301236.1

19. Succinylarginine dihydrolase (SADH), EC 2.6.1.69
   2 H2O + 2 H+ + N2-Succinyl-L-arginine → CO2 + 2 Ammonium + N2-Succinyl-L-ornithine  (cytosol)
   Genes: arcA or HMPREF9526_RS05770

Genes: HMPREF9526_RS09285, tkt, HMPREF9526_RS12895, E6A31_RS07135, arcA, HMPREF9526_RS05770, HMPREF9526_RS05760, arcC, HMPREF9526_RS12005, HMPREF9526_RS01185, HMPREF9526_RS13795, HMPREF9526_RS08350, E6A31_RS08540, HMPREF9526_RS13030, 749524.3.2197.peg, HMPREF9526_RS03380, E6A31_RS02070, 749524.3.2198.peg, HMPREF9526_RS08410, 749524.3.2790.peg, 749524.3.1965_17.peg, WP_002296027.1, HMPREF9526_RS03800, WP_002301236.1